One subsystem of SRR9220540.asm1 (Gibbons-Lab/2021_microbiome_course_data), a genome-scale metabolic model of an organism or community that the file does not name: 31 reactions and 58 genes.
The model file names no subsystems; reactions are grouped by the subsystem or pathway that their identifiers have in BiGG, VMH, KEGG or MetaCyc, so a group may be only a fragment of its pathway.

reaction | equation | compartment | EC | gene rule | PMID
Phosphoribosylaminoimidazole carboxylase (mutase rxn) | 5-amino-1-(5-phospho-D-ribosyl)imidazole-4-carboxylate <=> 5-phosphoribosyl-5-carboxyaminoimidazole | cytosol | 5.4.99.18 | k141_502_13 or k141_612_10 | -
Aminoimidazole riboside kinase | Aminoimidazole-riboside + ATP => ADP + 5-amino-1-(5-phospho-D-ribosyl)imidazole + 3 H+ | cytosol | - | k141_1471_15 | -
Phosphoribosylaminoimidazole carboxylase | 5-amino-1-(5-phospho-D-ribosyl)imidazole + ATP + Bicarbonate => 5-phosphoribosyl-5-carboxyaminoimidazole + ADP + H+ + Phosphate | cytosol | 6.3.4.18 | k141_502_12 or k141_502_13 or k141_612_11 | -
Aspartate carbamoyltransferase | L-Aspartate + Carbamoyl phosphate => N-Carbamoyl-L-aspartate + H+ + Phosphate | cytosol | 2.1.3.2 | k141_1950_7 or k141_273_1 or k141_420_3 or k141_420_4 or (k141_1950_7 and k141_1950_8) | -
Dihydroorotase | (S)-Dihydroorotate + H2O <=> N-Carbamoyl-L-aspartate + H+ | cytosol | 3.5.2.3 | k141_1566_85 or k141_1950_7 or k141_273_1 or k141_420_4 or k141_420_5 or k141_826_3 | -
CTP synthase (glutamine) | ATP + L-Glutamine + H2O + UTP => ADP + CTP + L-Glutamate + 2 H+ + Phosphate | cytosol | 6.3.4.2 | k141_1918_5 or k141_2271_93 | -
Dihydoorotic acid dehydrogenase (quinone8) | (S)-Dihydroorotate + Ubiquinone-8 => Orotate + Ubiquinol-8 | cytosol | - | k141_1566_182 or k141_420_2 or (k141_420_2 and k141_599_1) | -
Orotate phosphoribosyltransferase | Orotidine 5'-phosphate + Diphosphate <=> Orotate + 5-Phospho-alpha-D-ribose 1-diphosphate | cytosol | 2.4.2.10 | k141_2276_25 or k141_599_5 | -
Glutamine phosphoribosyldiphosphate amidotransferase | L-Glutamine + H2O + 5-Phospho-alpha-D-ribose 1-diphosphate => L-Glutamate + Diphosphate + 5-Phospho-beta-D-ribosylamine | cytosol | 2.4.2.14 | k141_502_9 or k141_809_128 | -
Phosphoribosylglycinamide synthase | ATP + Glycine + 5-Phospho-beta-D-ribosylamine <=> ADP + N1-(5-Phospho-D-ribosyl)glycinamide + H+ + Phosphate | cytosol | 6.3.4.13 | k141_1553_2 or k141_502_5 | -
Phosphoribosylglycinamide formyltransferase | 10-Formyltetrahydrofolate + N1-(5-Phospho-D-ribosyl)glycinamide <=> N2-Formyl-N1-(5-phospho-D-ribosyl)glycinamide + H+ + 5,6,7,8-Tetrahydrofolate | cytosol | 2.1.2.2 | k141_1134_42 or k141_1545_22 or k141_1553_2 or k141_502_7 | -
Phosphoribosylformylglycinamidine synthase | ATP + N2-Formyl-N1-(5-phospho-D-ribosyl)glycinamide + L-Glutamine + H2O => ADP + 2-(Formamido)-N1-(5-phospho-D-ribosyl)acetamidine + L-Glutamate + 2 H+ + Phosphate | cytosol | 6.3.5.3 | k141_2301_39 or k141_502_11 | -
Phosphoribosylaminoimidazole synthase | ATP + 2-(Formamido)-N1-(5-phospho-D-ribosyl)acetamidine => ADP + 5-amino-1-(5-phospho-D-ribosyl)imidazole + H+ + Phosphate | cytosol | 6.3.3.1 | k141_1134_41 or k141_1553_2 or k141_502_8 | -
Phosphoribosylaminoimidazolecarboxamide formyltransferase | 10-Formyltetrahydrofolate + 5-Amino-1-(5-Phospho-D-ribosyl)imidazole-4-carboxamide <=> 5-Formamido-1-(5-phospho-D-ribosyl)imidazole-4-carboxamide + 5,6,7,8-Tetrahydrofolate | cytosol | 2.1.2.3 | k141_1553_1 or k141_502_6 | -
IMP cyclohydrolase | H2O + IMP <=> 5-Formamido-1-(5-phospho-D-ribosyl)imidazole-4-carboxamide | cytosol | 2.1.2.3, 3.5.4.10 | k141_1553_1 or k141_502_6 | -
GAR transformylase-T | ATP + Formate + N1-(5-Phospho-D-ribosyl)glycinamide => ADP + N2-Formyl-N1-(5-phospho-D-ribosyl)glycinamide + H+ + Phosphate | cytosol | 2.1.2.- | k141_1134_42 or k141_1545_22 or k141_305_8 | -
Dihydroorotic acid (menaquinone-8) | (S)-Dihydroorotate + Menaquinone 8 => Menaquinol 8 + Orotate | cytosol | - | k141_1566_182 or (k141_420_2 and k141_599_1) | -
Dihydoorotic acid dehydrogenase  irreversible | (S)-Dihydroorotate + O2 => Hydrogen peroxide + Orotate | cytosol | 1.3.99.11 | k141_1566_182 or (k141_420_2 and k141_599_1) | -
Orotidine-5'-phosphate decarboxylase | H+ + Orotidine 5'-phosphate => CO2 + UMP | cytosol | 4.1.1.23 | k141_2117_28 or k141_2276_25 or k141_599_2 | -
Phosphoribosylaminoimidazolesuccinocarboxamide synthase | 5-amino-1-(5-phospho-D-ribosyl)imidazole-4-carboxylate + L-Aspartate + ATP => (S)-2-[5-Amino-1-(5-phospho-D-ribosyl)imidazole-4-carboxamido]succinate + ADP + H+ + Phosphate | cytosol | 6.3.2.6 | k141_1134_18 or k141_502_10 | -
Adenylosuccinate lyase | (S)-2-[5-Amino-1-(5-phospho-D-ribosyl)imidazole-4-carboxamido]succinate <=> 5-Amino-1-(5-Phospho-D-ribosyl)imidazole-4-carboxamide + Fumarate | cytosol | 4.3.2.2 | k141_1566_13 or k141_1840_4 | -
Adenylsuccinate lyase | N6-(1,2-Dicarboxyethyl)-AMP <=> AMP + Fumarate | cytosol | 4.3.2.2 | k141_1566_13 or k141_1840_4 | -
Fumarate dependent DHORD | (S)-Dihydroorotate + Fumarate => Orotate + Succinate | cytosol | 1.3.98.1 | k141_1566_182 or k141_1568_1 or k141_599_1 | -
Pseudouridine kinase | ATP + Pseudouridine => ADP + H+ + Pseudouridine 5 phosphate | cytosol | - | k141_1530_24 | -
YUMP synthetase | Alpha-D-Ribose 5-phosphate + Uracil <=> H2O + Pseudouridine 5 phosphate | cytosol | - | k141_1530_25 or k141_1736_9 or k141_2274_53 or k141_585_55 or k141_742_2 or (k141_1530_6 and k141_1736_9 and k141_485_19) | -
Adenylosuccinate synthase | L-Aspartate + GTP + IMP => N6-(1,2-Dicarboxyethyl)-AMP + GDP + 2 H+ + Phosphate | cytosol | 6.3.4.4 | k141_158_27 or k141_544_1 | -
Guanylate kinase  GMPdATP | DATP + GMP <=> DADP + GDP | cytosol | 2.7.4.8 | k141_1172_3 or k141_2276_18 | -
GMP reductase | GMP + 2 H+ + NADPH => IMP + NADP+ + Ammonium | cytosol | 1.7.1.7 | k141_2274_9 | -
IMP dehydrogenase | H2O + IMP + NAD+ => H+ + NADH + Xanthosine 5'-phosphate | cytosol | 1.1.1.205 | k141_1134_50 or k141_1668_5 | -
GMP synthase | ATP + Ammonium + Xanthosine 5'-phosphate => AMP + GMP + 2 H+ + Diphosphate | cytosol | 6.3.5.2 | k141_1134_49 or k141_1387_2 | -
GMP synthase | ATP + L-Glutamine + H2O + Xanthosine 5'-phosphate => AMP + L-Glutamate + GMP + 2 H+ + Diphosphate | cytosol | 6.3.5.2 | k141_1134_49 or k141_1387_2 | -

Subsystem: Purine and Pyrimidine Biosynthesis